Path2Models BMID000000142743: Tyrosine metabolism
Organism: Clostridium botulinum (strain 230613 / Type F)
11 reactions and 6 genes.
The model assigns no subsystems; reactions are grouped by the KEGG pathway of their KEGG reaction, so a group may be only a fragment of its pathway. Arrows are two-way because the pipeline did not curate directions.

1. L-Normetanephrine:oxygen oxidoreductase (deaminating) (copper-containing), EC 1.4.3.4
   H2O + dioxygen + L-Normetanephrine ⇌ NH4(+) + 3-methoxy-4-hydroxyphenylglycolaldehyde + hydrogen peroxide  (intracellular)
   Genes: CBF_1253

2. L-Metanephrine:oxygen oxidoreductase (deaminating) (flavin-containing), EC 1.4.3.4
   H(+) + H2O + dioxygen + Metanephrine ⇌ H(+) + 3-methoxy-4-hydroxyphenylglycolaldehyde + hydrogen peroxide + methylammonium  (intracellular)
   Genes: CBF_1253

3. 4-[(1R)-1-Hydroxy-2-(methylamino)ethyl]-1,2-benzenediol:oxygen oxidoreductase(deaminating)(flavin-containing), EC 1.4.3.4
   H2O + R-adrenaline + dioxygen ⇌ 3,4-dihydroxymandelaldehyde + hydrogen peroxide + methylammonium  (intracellular)
   Genes: CBF_1253

4. 4-[(1R)-2-Amino-1-hydroxyethyl]-1,2-benzenediol:oxygen oxidoreductase(deaminating)(flavin-containing), EC 1.4.3.4
   H(+) + H2O + dioxygen + noradrenaline ⇌ H(+) + NH4(+) + 3,4-dihydroxymandelaldehyde + hydrogen peroxide  (intracellular)
   Genes: CBF_1253

5. 3,4-dihydroxyphenylethyleneglycol:NAD+ oxidoreductase, EC 1.1.1.1
   3,4-dihydroxyphenylethyleneglycol + NAD(+) ⇌ H(+) + NADH(2-) + 3,4-dihydroxymandelaldehyde  (intracellular)
   Genes: CBF_0384

6. 4-(2-Aminoethyl)-1,2-benzenediol:oxygen oxidoreductase(deaminating)(flavin-containing), EC 1.4.3.21, 1.4.3.4, 1.4.3.6, 1.4.9.2
   H2O + dopamine + dioxygen ⇌ 3,4-dihydroxyphenylacetaldehyde + NH4(+) + hydrogen peroxide  (intracellular)
   Genes: CBF_1253

7. 3-Methoxytyramine:oxygen oxidoreductase (deaminating) (copper-containing), EC 1.4.3.4
   H2O + 3-methoxytyramine + dioxygen ⇌ NH4(+) + hydrogen peroxide + (4-hydroxy-3-methoxyphenyl)acetaldehyde  (intracellular)
   Genes: CBF_1253

8. Tyramine:oxygen oxidoreductase(deaminating)(flavin-containing), EC 1.4.3.21, 1.4.3.22, 1.4.3.4, 1.4.3.6, 1.4.9.2
   H2O + dioxygen + tyramine ⇌ NH4(+) + hydrogen peroxide + (4-hydroxyphenyl)acetaldehyde  (intracellular)
   Genes: CBF_1253

9. L-Tyrosine:oxygen oxidoreductase (deaminating), EC 1.4.3.2
   H(+) + H2O + dioxygen + L-tyrosine zwitterion ⇌ H(+) + NH4(+) + 3-(4-hydroxyphenyl)pyruvate + hydrogen peroxide  (intracellular)
   Genes: CBF_1066 or CBF_1634 or CBF_1778 or CBF_2444

10. L-tyrosine:2-oxoglutarate aminotransferase, EC 2.6.1.1, 2.6.1.5, 2.6.1.57, 2.6.1.9
   2-oxoglutarate + L-tyrosine zwitterion ⇌ 3-(4-hydroxyphenyl)pyruvate + L-glutamate  (intracellular)
   Genes: CBF_1066 or CBF_1778 or CBF_2444 or CBF_1634

11. L-tyrosine:pyruvate aminotransferase, EC 2.6.1.58
   pyruvate + L-tyrosine zwitterion ⇌ 3-(4-hydroxyphenyl)pyruvate + L-alanine zwitterion  (intracellular)
   Genes: CBF_1066 or CBF_1634 or CBF_1778 or CBF_2444

Genes: CBF_1253, CBF_0384, CBF_1066, CBF_1778, CBF_2444, CBF_1634